Bacillus_amyloliquefaciens_strain_ONU_553_SEED_model (emmamglass/reconstructor): Phenylpropanoid biosynthesis
Organism: Bacillus amyloliquefaciens
4 reactions and 1 gene.
The model file names no subsystems; reactions are grouped by the subsystem or pathway that their identifiers have in BiGG, VMH, KEGG or MetaCyc, so a group may be only a fragment of its pathway.

- H2O + NAD + Sinapaldehyde ⇌ NADH + 2 H+ + Sinapate in the cytosol_0. sinapoyl aldehyde:NAD oxidoreductase (EC 1.2.1.68), encoded by fig|1390.556.peg.2638.
- H2O + NADP + Sinapaldehyde ⇌ NADPH + 2 H+ + Sinapate in the cytosol_0. sinapoyl aldehyde:NADP oxidoreductase (EC 1.2.1.68), encoded by fig|1390.556.peg.2638.
- H2O + NAD + Ferulaldehyde ⇌ NADH + 2 H+ + Ferulate in the cytosol_0. Coniferyl aldehyde:NAD oxidoreductase (EC 1.2.1.68), encoded by fig|1390.556.peg.2638.
- H2O + NADP + Ferulaldehyde ⇌ NADPH + 2 H+ + Ferulate in the cytosol_0. Coniferyl aldehyde:NADP oxidoreductase (EC 1.2.1.68), encoded by fig|1390.556.peg.2638.